AGORA2 Escherichia coli KTE136: Glycine, serine, alanine, and threonine metabolism
Organism: Escherichia coli KTE136
22 reactions and 35 genes.

reaction | equation | compartment | EC | gene rule | PMID
AACTOOR: Aminoacetone:Oxygen Oxidoreductase (Deaminating) (Flavin-Containing) | ammonioacetone + H2O + O2 → Hydrogen peroxide + methylglyoxal + Ammonium | cytosol | 1.4.3.21, 1.4.3.4, 1.4.3.6 | A1YO_RS13025 | -
ASPKi: aspartate kinase, irreversible | L-aspartate + ATP → 4-Phospho-L-aspartate + ADP | cytosol | - | 1182719.3.22.peg or 1182719.3.4476.peg or 1182719.3.467.peg | -
ASAD: aspartate-semialdehyde dehydrogenase | L-Aspartate 4-semialdehyde + NADP+ + phosphate ⇌ 4-Phospho-L-aspartate + H+ + NADPH | cytosol | 1.2.1.11 | 1182719.3.2734_2.peg or 1182719.3.3857_2.peg | -
CHOLD: choline dehydrogenase | Choline + NAD+ → betaine aldehyde + H+ + NADH | cytosol | 1.1.1.-, 1.1.1.1 | A1YO_RS18160 or (A1YO_RS20305 or A1YO_RS02575 or A1YO_RS18065 or A1YO_RS12610 or A1YO_RS13605) | -
BETALDHx: betaine-aldehyde dehydrogenase | betaine aldehyde + H2O + NAD+ → glycine betaine + 2 H+ + NADH | cytosol | 1.2.1.8 | A1YO_RS18155 | -
BETALDHy: betaine-aldehyde dehydrogenase | betaine aldehyde + H2O + NADP+ → glycine betaine + 2 H+ + NADPH | cytosol | 1.2.1.8 | A1YO_RS18155 | -
HSDx: homoserine dehydrogenase (NADH) | L-homoserine + NAD+ ⇌ L-Aspartate 4-semialdehyde + H+ + NADH | cytosol | 1.1.1.3 | 1182719.3.4476_1.peg or 1182719.3.467_1.peg | -
HSDy: homoserine dehydrogenase (NADPH) | L-homoserine + NADP+ ⇌ L-Aspartate 4-semialdehyde + H+ + NADPH | cytosol | 1.1.1.3 | 1182719.3.4476.peg or 1182719.3.467.peg | -
HSK: homoserine kinase | ATP + L-homoserine → ADP + H+ + O-phosphonato-L-homoserine(2-) | cytosol | 2.7.1.39 | 1182719.3.468_6.peg | -
THRS: Threonine Synthase | H2O + O-phosphonato-L-homoserine(2-) → phosphate + L-threonine | cytosol | 4.2.3.1 | 1182719.3.469.peg | -
THRAi: Threonine aldolase | L-threonine → Acetaldehyde + Glycine | cytosol | - | 1182719.3.1329.peg | -
GCCa: glycine-cleavage complex | Glycine + H+ + Lipoylprotein → S-Aminomethyldihydrolipoylprotein + CO2 | cytosol | 1.4.4.2 | A1YO_RS06010 | -
GCCb: glycine cleavage complex | S-Aminomethyldihydrolipoylprotein + 5,6,7,8-Tetrahydrofolate → Dihydrolipolprotein + 5,10-Methylenetetrahydrofolate + Ammonium | cytosol | 2.1.2.10 | (A1YO_RS06000 and A1YO_RS06005) or (WP_000173474.1 or WP_001028614.1 or A1YO_RS07905) | -
GCCc: glycine-cleavage complex | Dihydrolipolprotein + NAD+ → H+ + Lipoylprotein + NADH | cytosol | 1.8.1.4 | A1YO_RS18930 or (A1YO_RS06005 and A1YO_RS06010) or (A1YO_RS06005 and unknown genes | -
GHMT2r: Glycine Hydroxymethyltransferase, Reversible | L-serine + 5,6,7,8-Tetrahydrofolate ⇌ Glycine + H2O + 5,10-Methylenetetrahydrofolate | cytosol | 2.1.2.1 | 1182719.3.2950.peg | -
GLYAT: glycine C-acetyltransferase | Acetyl-CoA + Glycine ⇌ L-2-amino-3-oxobutanoic acid + CoA | cytosol | 2.3.1.29 | 1182719.3.4057_4.peg | -
THRD: L-threonine dehydrogenase | NAD+ + L-threonine → L-2-amino-3-oxobutanoic acid + H+ + NADH | cytosol | 1.1.1.103 | 1182719.3.4056.peg | -
THRD_L: L-Threonine Deaminase | L-threonine → 2-Oxobutanoate + Ammonium | cytosol | 4.3.1.19 | 1182719.3.3553_2.peg or 1182719.3.4262_3.peg | -
OCSERAL: O-carbamoyl-L-serine ammonia-lyase (decarboxylating; pyruvate-forming) | H2O + H+ + O-Carbamoyl-L-serine ⇌ CO2 + 2 Ammonium + Pyruvate | cytosol | - | WP_000626410.1 | -
PSERT: Phosphoserine Transaminase | 3-phosphonatooxypyruvate(3-) + L-glutamate → 2-Oxoglutarate + O-Phospho-L-serine | cytosol | 2.6.1.52 | 1182719.3.1367_2.peg | -
PSP_L: Phosphoserine Phosphatase (L-Serine) | H2O + O-Phospho-L-serine → phosphate + L-serine | cytosol | 3.1.3.3 | 1182719.3.451_4.peg | -
SERD_D: d_Serine deaminase | D-serine → Ammonium + Pyruvate | cytosol | 4.3.1.18 | WP_000426426.1 or A1YO_RS08515 | -

Genes: A1YO_RS13025, 1182719.3.2734_2.peg, 1182719.3.3857_2.peg, 1182719.3.22.peg, 1182719.3.4476.peg, 1182719.3.467.peg, A1YO_RS18155, A1YO_RS18160, A1YO_RS20305, A1YO_RS02575, A1YO_RS18065, A1YO_RS12610, A1YO_RS13605, A1YO_RS06010, A1YO_RS06000, A1YO_RS06005, WP_000173474.1, WP_001028614.1, A1YO_RS07905, A1YO_RS18930, 1182719.3.2950.peg, 1182719.3.4057_4.peg, 1182719.3.4476_1.peg, 1182719.3.467_1.peg, 1182719.3.468_6.peg, WP_000626410.1, 1182719.3.1367_2.peg, 1182719.3.451_4.peg, WP_000426426.1, A1YO_RS08515, 1182719.3.1329.peg, 1182719.3.4056.peg, 1182719.3.3553_2.peg, 1182719.3.4262_3.peg, 1182719.3.469.peg